Biotin metabolism in Pantoea agglomerans
Subsystem of KBase model GCF_001709315.1, a genome-scale metabolic model of Pantoea agglomerans. It holds 4 reactions and 5 genes.
The model file names no subsystems; reactions are grouped by the subsystem or pathway that their identifiers have in BiGG, VMH, KEGG or MetaCyc, so a group may be only a fragment of its pathway.

- NADPH + H+ + d-biotin d-sulfoxide ⇌ H2O + NADP + BIOT in the cytosol. Biotin sulfoxide reductase, encoded by BEE12_RS09415.
- L-Alanine + H+ + Pimeloyl-CoA → CoA + CO2 + 8-Amino-7-oxononanoate in the cytosol. 6-Carboxyhexanoyl-CoA:L-alanine C-carboxyhexanoyltransferase (decarboxylating) (EC 2.3.1.47), encoded by BEE12_RS12735.
- S-Adenosyl-L-methionine + 8-Amino-7-oxononanoate ⇌ 7-8-Diaminononanoate + S-Adenosyl-4-methylthio-2-oxobutanoate in the cytosol. S-Adenosyl-L-methionine:8-amino-7-oxononanoate aminotransferase (EC 2.6.1.62), encoded by BEE12_RS12725.
- ATP + CO2 + 7-8-Diaminononanoate → ADP + Phosphate + 3 H+ + Dethiobiotin in the cytosol. 7,8-Diaminononanoate:carbon-dioxide cyclo-ligase (EC 6.3.3.3), encoded by BEE12_RS12745 and BEE12_RS16900.

Genes: BEE12_RS12725, BEE12_RS12745, BEE12_RS16900, BEE12_RS09415, BEE12_RS12735